One subsystem of Gut microbiome atlas model msp_0478, a genome-scale metabolic model of [Clostridium] phoceensis (metagenomic species pangenome msp_0478): 4 reactions.
The model file names no subsystems; reactions are grouped by the subsystem or pathway that their identifiers have in BiGG, VMH, KEGG or MetaCyc, so a group may be only a fragment of its pathway.

reaction | equation | compartment | EC | gene rule | PMID
4-Hydroxyphenylacetate:CoA ligase (AMP-forming) | ATP + CoA + H+ + 4-Hydroxyphenylacetate => PPi + AMP + 4-Hydroxyphenylacetyl-CoA | cytosol | 6.2.1.30, 6.2.1.- | - | -
5-Oxopent-3-ene-1,2,5-tricarboxylate carboxy-lyase | H+ + 5-Carboxy-2-oxohept-3-enedioate => CO2 + 2-Hydroxyhepta-2,4-dienedioate | cytosol | 4.1.1.68 | - | -
rxn02885 | 2-Hydroxyhepta-2,4-dienedioate => 2-Oxohept-3-enedioate | cytosol | 5.3.3.- | - | -
3,4-Dihydroxyphenylethyleneglycol:NAD+ oxidoreductase | NADH + H+ + 3,4-Dihydroxymandelaldehyde => NAD + 3,4-Dihydroxyphenylethyleneglycol | cytosol | 1.1.1.1 | - | -

Subsystem: Tyrosine metabolism